Cardiolipin Biosynthesis CL(18:2(9Z,12Z)/18:4(6Z,9Z,12Z,15Z)/18:1(9Z)/22:5(4Z,7Z,10Z,13Z,16Z)) (SMP0295755)

Organism: Mus musculus
Category: Metabolite Pathway / Metabolic

Description:
Cardiolipin (CL) is an important component of the inner mitochondrial membrane where it constitutes about 20% of the total lipid composition. It is essential for the optimal function of numerous enzymes that are involved in mitochondrial energy metabolism (Wikipedia). Cardiolipin biosynthesis occurs mainly in the mitochondria, but there also exists an alternative synthesis route for CDP-diacylglycerol that takes place in the endoplasmic reticulum. This second route may supplement this pathway. All membrane-localized enzymes are coloured dark green in the image. First, dihydroxyacetone phosphate (or glycerone phosphate) from glycolysis is used by the cytosolic enzyme glycerol-3-phosphate dehydrogenase [NAD(+)] to synthesize sn-glycerol 3-phosphate. Second, the mitochondrial outer membrane enzyme glycerol-3-phosphate acyltransferase esterifies an acyl-group to the sn-1 position of sn-glycerol 3-phosphate to form 1-acyl-sn-glycerol 3-phosphate (lysophosphatidic acid or LPA). Third, the enzyme 1-acyl-sn-glycerol-3-phosphate acyltransferase converts LPA into phosphatidic acid (PA or 1,2-diacyl-sn-glycerol 3-phosphate) by esterifying an acyl-group to the sn-2 position of the glycerol backbone. PA is then transferred to the inner mitochondrial membrane to continue cardiolipin synthesis. Fourth, magnesium-dependent phosphatidate cytidylyltransferase catalyzes the conversion of PA into CDP-diacylglycerol. Fifth, CDP-diacylglycerol--glycerol-3-phosphate 3-phosphatidyltransferase synthesizes phosphatidylglycerophosphate (PGP). Sixth, phosphatidylglycerophosphatase and protein-tyrosine phosphatase dephosphorylates PGP to form phosphatidylglycerol (PG). Last, cardiolipin synthase catalyzes the synthesis of cardiolipin by transferring a phosphatidyl group from a second CDP-diacylglycerol to PG. It requires a divalent metal cation cofactor.

References:
PMID 3027100, PMID 3755721, PMID 3015943, PMID 1721057, PMID 16682971, PMID 16141072